One subsystem of Coproplasma_avistercoris_corn_gapFilled_adapted (ParkinsonLab/Chicken_microbiome), a genome-scale metabolic model of an organism or community that the file does not name: 5 reactions and 2 genes.

1. D-glucose-6-phosphate aldose-ketose-isomerase, EC 5.3.1.9
   D-glucose-6-phosphate ⇌ D-fructose-6-phosphate  (cytosol)
   Genes: k141_691_5451_4084

2. beta-D-Glucose 6-phosphate ketol-isomerase, EC 5.3.1.9
   beta-D-Glucose 6-phosphate ⇌ D-fructose-6-phosphate  (cytosol)
   Genes: k141_691_5451_4084

3. D-Mannose 6-phosphate 1,6-phosphomutase, EC 5.4.2.8, 2.7.5.7
   D-mannose-6-phosphate ⇌ D-Mannose1-phosphate  (cytosol)
   Genes: k141_209_879_2417

4. alpha-D-Glucose 6-phosphate ketol-isomerase, EC 5.3.1.9
   D-glucose-6-phosphate ⇌ beta-D-Glucose 6-phosphate  (cytosol)
   Genes: k141_691_5451_4084

5. alpha-D-Glucose 6-phosphate ketol-isomerase, EC 5.3.1.9
   6-O-phosphonato-alpha-D-glucopyranose ⇌ 6-O-phosphonato-beta-D-fructofuranose  (cytosol)
   Genes: k141_691_5451_4084

Genes: k141_691_5451_4084, k141_209_879_2417

Subsystem: GDP-mannose biosynthesis